AGORA2 Campylobacter jejuni subsp jejuni DFVF1099, a genome-scale metabolic model of Campylobacter jejuni subsp jejuni DFVF1099: subsystems with one or two reactions

1. 4-oxalocrotonate tautomerase, EC 5.3.2.6
   2-Hydroxymuconate ⇌ 4-Oxalocrotonate  (cytosol)
   Genes: CSQ_RS06090
Subsystem: Benzoate degradation

1. 5aizc decarboxylase, EC 4.1.1.21
   5-amino-1-(5-phospho-D-ribosyl)imidazole-4-carboxylate + H+ → 5-amino-1-(5-phospho-D-ribosyl)imidazole + CO2  (cytosol)
   Genes: (CSQ_RS07965 and unknown gene) or CSQ_RS07965
2. adenosine hydrolase, EC 3.2.2.8
   Adenosine + H2O → Adenine + D-ribose  (cytosol)
   Genes: CSQ_RS03030
Subsystem: Purine catabolism

1. arabinose-5-phosphate isomerase, EC 5.3.1.13
   D-ribulose 5-phosphate(2-) ⇌ D-Arabinose 5-phosphate  (cytosol)
   Genes: CSQ_RS04735
2. L-ribulose-5-phosphate 3-epimerase, EC 5.1.3.22, 5.-.-.-
   L-Ribulose 5-phosphate ⇌ L-Xylulose 5-phosphate  (cytosol)
   Genes: 691336.3.267_38.peg
Subsystem: Pentose and glucuronate interconversions

1. Acetyl Coenzyme A Acp Transacylase, EC 2.3.1.38
   acyl carrier protein + Acetyl-CoA ⇌ Acetyl-ACP + CoA  (cytosol)
   Genes: CSQ_RS01365 and (CSQ_RS03090 or CSQ_RS07055 or CSQ_RS02815)
2. Malonyl Coenzyme A-Acp Transacylase, EC 2.3.1.85
   acyl carrier protein + Malonyl-CoA ⇌ CoA + Malonyl-[acyl-carrier protein]  (cytosol)
   Genes: CSQ_RS07220
Subsystem: Fatty acid oxidation

1. Adenine Phosphoribosyltransferase, EC 2.4.2.7, 2.4.2.8
   Adenine + 5-Phospho-alpha-D-ribose 1-diphosphate → AMP + Diphosphate  (cytosol)
   Genes: CSQ_RS04430
2. uracil phosphoribosyltransferase, EC 2.4.2.9
   5-Phospho-alpha-D-ribose 1-diphosphate + uracil → Diphosphate + UMP  (cytosol)
   Genes: CSQ_RS00270 and unknown gene
Subsystem: Nucleotide salvage pathway

1. Alanyl Aminopeptidase (Cys-Gly), EC 3.4.11.1, 3.4.11.2, 3.4.11.23, 3.4.13.-, 3.4.13.18
   L-cysteinylglycine + H2O → L-cysteine + Glycine  (cytosol)
   Genes: CSQ_RS03830 or CSQ_RS04420 or CSQ_RS00555
2. glutathione disulfide reductase, EC 1.8.1.7
   2 Reduced glutathione + NADP+ ⇌ Oxidized glutathione + H+ + NADPH  (cytosol)
Subsystem: Glutathione metabolism

1. Aspartate 1-Decarboxylase, EC 4.1.1.11, 4.1.1.15
   L-aspartate + H+ → beta-alanine + CO2  (cytosol)
   Genes: 691336.3.1268.peg
Subsystem: Beta-alanine metabolism

1. Acylamide aminohydrolase, EC 3.5.1.4
   Benzamide + H2O → benzoate + Ammonium  (cytosol)
   Genes: CSQ_RS02690
Subsystem: Aminobenzoate degradation

1. Benzamide diffusion extracellular to periplasm
   Benzamide [extracellular space] ⇌ Benzamide [periplasm]
Subsystem: Transport, extracellular

1. Formate Dehydrogenase, EC 1.2.1.2
   Formate + NAD+ → CO2 + NADH  (cytosol)
   Genes: CSQ_RS05050
2. Glycolaldehyde dehydrogenase, EC 1.2.1.21
   glycolaldehyde + H2O + NAD+ ⇌ glycolate + 2 H+ + NADH  (cytosol)
   Genes: CSQ_RS01100
Subsystem: Glyoxylate and dicarboxylate metabolism

1. Glucose-1-Phosphate Thymidylyltransferase, EC 2.7.7.24
   dTTP + D-Glucose 1-phosphate + H+ → dTDP-glucose(2-) + Diphosphate  (cytosol)
2. DTDPglucose 4, 6-Dehydratase, EC 4.2.1.46
   dTDP-glucose(2-) → dTDP-4-dehydro-6-deoxy-alpha-D-glucose(2-) + H2O  (cytosol)
Subsystem: Nucleotide sugar metabolism

1. UTP-Glucose-1-Phosphate Uridylyltransferase, EC 2.7.7.9
   D-Glucose 1-phosphate + H+ + UTP ⇌ Diphosphate + UDPglucose  (cytosol)
   Genes: CSQ_RS05175
2. UDPglucose 4-Epimerase, EC 5.1.3.2
   UDPglucose ⇌ UDP-D-galactose(2-)  (cytosol)
   Genes: CSQ_RS08945 or CSQ_RS01690
Subsystem: Galactose metabolism

1. GDP-L-Fucose Synthase, EC 1.1.1.271
   GDP-4-dehydro-6-deoxy-alpha-D-mannose(2-) + H+ + NADPH → GDP-L-fucose(2-) + NADP+  (cytosol)
   Genes: CSQ_RS01685
2. Phosphomannomutase, EC 5.4.2.8
   D-Mannose 1-phosphate ⇌ D-Mannose 6-phosphate  (cytosol)
   Genes: CSQ_RS01785
Subsystem: Fructose and mannose metabolism

1. glutamyl-tRNA reductase, EC 1.2.1.70
   L-Glutamyl-tRNA(Glu) + H+ + NADPH → L-Glutamate 1-semialdehyde + NADP+ + tRNA (Glu)  (cytosol)
2. Glutamyl-tRNA synthetase, EC 6.1.1.17
   ATP + L-glutamate + tRNA (Glu) → AMP + L-Glutamyl-tRNA(Glu) + Diphosphate  (cytosol)
   Genes: CSQ_RS00280
Subsystem: tRNA Charging

1. Carboxylic Acid Dissociation, EC 4.2.1.1
   CO2 + H2O ⇌ H+ + Bicarbonate  (cytosol)
   Genes: CSQ_RS01630
Subsystem: Miscellaneous

1. Nitrogenase, EC 1.19.6.1
   16 ATP + 8 Reduced ferredoxin + 16 H2O + 2 Nitrogen → 16 ADP + 8 Oxidized ferredoxin + 2 Hydrogen + 12 H+ + 4 Ammonium + 16 phosphate  (cytosol)
   Genes: CSQ_RS05245
Subsystem: Nitrogen metabolism

1. 5-Nucleotidase (dUMP), EC 3.1.3.5, 3.1.3.89
   dUMP + H2O → Deoxyuridine + phosphate  (cytosol)
   Genes: CSQ_RS06195
Subsystem: Pyrimidine catabolism

1. Inorganic Diphosphatase, EC 3.6.1.1
   H2O + Diphosphate → H+ + 2 phosphate  (cytosol)
   Genes: CSQ_RS07655
Subsystem: Oxidative phosphorylation

1. NADPH protein-disulfide oxidoreductase
   NADP+ + Protein dithiol ⇌ H+ + NADPH + Protein disulfide  (cytosol)
   Genes: CSQ_RS05590
2. Peptide-methionine thioredoxin-disulfide S-oxidoreductase
   H2O + Peptide-L-methionine + Oxidized thioredoxin ⇌ Peptide-L-methionine (R)-S-oxide + Reduced thioredoxin  (cytosol)
   Genes: CSQ_RS08850
Subsystem: Others

1. Selenophosphate Synthase, EC 2.7.9.3
   ATP + H2O + Selenide → AMP + phosphate + Selenophosphate  (cytosol)
   Genes: CSQ_RS05030
Subsystem: Selenoamino acid metabolism

1. Thioredoxin reductase (EC 1.8.1.9)
   H+ + NADPH + Oxidized thioredoxin ⇌ NADP+ + Reduced thioredoxin  (cytosol)
   Genes: CSQ_RS03305 or CSQ_RS05360
Subsystem: Sulfur metabolism